mCADRE_iMiceBrain (BaloniLab/iMiceBrain): Pentose phosphate pathway
Organism: Mus musculus
23 reactions and 20 genes.

1. Arabinose reductase, EC 1.1.1.2, 1.1.1.21
   H+ + NADPH + L-Arabinose → NADP+ + L-Arabinitol  (cytoplasm)
   Genes: Akr1a1 or Akr7a5 or Akr1b1
   MetaNetX MNXR95911

2. L-arabinitol 4-dehydrogenase, EC 1.1.1.12
   NAD+ + L-Arabinitol ⇌ H+ + NADH + L-Xylulose  (cytoplasm)
   Rhea 16381, 16382; KEGG R01903; MetaNetX MNXR137988

3. Xylulose reductase, EC 1.1.1.10
   H+ + NADPH + L-Xylulose ⇌ NADP+ + Xylitol  (cytoplasm)
   Genes: Dcxr
   Rhea 17025, 17026; KEGG R01904; MetaNetX MNXR138929

4. Xylitol dehydrogenase  D xyulose forming, EC 1.1.1.14, 1.1.1.9
   NAD+ + Xylitol ⇌ H+ + NADH + D-Xylulose  (cytoplasm)
   Rhea 20433, 20434; KEGG R01896; MetaNetX MNXR105262

5. Xylose reductase, EC 1.1.1.21, 1.1.1.307
   H+ + NADPH + Aldehydo-D-Xylose ⇌ NADP+ + Xylitol  (cytoplasm)
   Genes: Akr1b1 or Akr1b8
   Rhea 27445, 27446; KEGG R01431; MetaNetX MNXR105261

6. Glucose 6 phosphate dehydrogenase  endoplasmic reticulum, EC 1.1.1.363, 1.1.1.49
   NADP+ + D-Glucose 6-Phosphate ⇌ H+ + NADPH + 6-Phospho-D-Glucono-1,5-Lactone  (endoplasmic_reticulum)
   Genes: H6pd or G6pdx
   Rhea 15841, 15842; KEGG R00835; MetaNetX MNXR99907

7. 6-phosphogluconolactonase, endoplasmic reticulum, EC 3.1.1.31
   H2O + 6-Phospho-D-Glucono-1,5-Lactone → H+ + 6-Phospho-D-Gluconate  (endoplasmic_reticulum)
   Genes: H6pd
   Rhea 12556, 12557; KEGG R02035; MetaNetX MNXR102539

8. Phosphogluconate dehydrogenase, endoplasmic reticulum, EC 1.1.1.351, 1.1.1.44
   NADP+ + 6-Phospho-D-Gluconate → NADPH + CO2 + D-Ribulose 5-Phosphate  (endoplasmic_reticulum)
   Genes: Pgd
   Rhea 10116, 10117; KEGG R01528; MetaNetX MNXR100389

9. Glucose 6-phosphate dehydrogenase, EC 1.1.1.363, 1.1.1.49
   NADP+ + D-Glucose 6-Phosphate ⇌ H+ + NADPH + 6-Phospho-D-Glucono-1,5-Lactone  (cytoplasm)
   Genes: G6pdx
   Rhea 15841, 15842; KEGG R00835; MetaNetX MNXR99907

10. 6-Phosphogluconolactonase
   3 H2O + 3 6-Phospho-D-Glucono-1,5-Lactone → 3 H+ + 3 6-Phospho-D-Gluconate  (cytoplasm)
   Genes: Pgls

11. Phosphogluconate Dehydrogenase
   3 NADP+ + 3 6-Phospho-D-Gluconate → 3 NADPH + 3 CO2 + 3 D-Ribulose 5-Phosphate  (cytoplasm)
   Genes: Pgd

12. Ribulose 5-Phosphate 3-Epimerase
   2 D-Ribulose 5-Phosphate ⇌ 2 D-Xylulose 5-Phosphate  (cytoplasm)
   Genes: Rpe

13. Ribulose 5-phosphate 3-epimerase, EC 5.1.3.1
   D-Ribulose 5-Phosphate ⇌ D-Xylulose 5-Phosphate  (cytoplasm)
   Genes: Rpe
   Rhea 13677, 13678; KEGG R01529; MetaNetX MNXR104083

14. Transketolase, EC 2.2.1.1
   D-Xylulose 5-Phosphate + Alpha-D-Ribose 5-Phosphate ⇌ Glyceraldehyde 3-Phosphate + Sedoheptulose 7-Phosphate  (cytoplasm)
   Genes: Tkt or Tktl2 or Tktl1
   MetaNetX MNXR104868

15. Transketolase, EC 2.2.1.1
   D-Xylulose 5-Phosphate + D-Erythrose 4-Phosphate ⇌ Glyceraldehyde 3-Phosphate + D-Fructose 6-Phosphate  (cytoplasm)
   Genes: Tkt or Tktl2 or Tktl1
   Rhea 27626, 27627; KEGG R01830; MetaNetX MNXR104869

16. Ribose-5-phosphate isomerase, EC 5.3.1.6
   Alpha-D-Ribose 5-Phosphate ⇌ D-Ribulose 5-Phosphate  (cytoplasm)
   Genes: Rpia
   MetaNetX MNXR104084

17. Phosphogluconate dehydrogenase, EC 1.1.1.351, 1.1.1.44
   NADP+ + 6-Phospho-D-Gluconate → NADPH + CO2 + D-Ribulose 5-Phosphate  (cytoplasm)
   Genes: Pgd
   Rhea 10116, 10117; KEGG R01528; MetaNetX MNXR100389

18. 6-phosphogluconolactonase, EC 3.1.1.31
   H2O + 6-Phospho-D-Glucono-1,5-Lactone → H+ + 6-Phospho-D-Gluconate  (cytoplasm)
   Genes: Pgls
   Rhea 12556, 12557; KEGG R02035; MetaNetX MNXR102539

19. Hydrolysis of glycylphenylalanine, EC 3.4.11.2
   H2O + Glycyl-Phenylalanine ⇌ Glycine + L-Phenylalanine  (cytoplasm)
   MetaNetX MNXR143145

20. Phosphopentomutase, EC 5.4.2.2, 5.4.2.7
   Alpha-D-Ribose 1-Phosphate ⇌ Alpha-D-Ribose 5-Phosphate  (cytoplasm)
   Genes: Pgm1 or Pgm2
   MetaNetX MNXR103115

21. Phosphoribosylpyrophosphate synthetase, EC 2.7.6.1
   ATP + Alpha-D-Ribose 5-Phosphate → H+ + AMP + 5-Phospho-Alpha-D-Ribose 1-Diphosphate  (cytoplasm)
   Genes: Prps1l1 or Prps1 or Prps2
   MetaNetX MNXR103215

22. Phosphopentomutase 2 (deoxyribose), EC 5.4.2.7
   2-Deoxy-D-Ribose 1-Phosphate ⇌ 2-Deoxy-D-Ribose 5-Phosphate  (cytoplasm)
   Genes: Pgm2
   Rhea 25205, 25206; KEGG R02749; MetaNetX MNXR103116

23. Deoxyribose-phosphate aldolase, EC 4.1.2.4
   2-Deoxy-D-Ribose 5-Phosphate → Acetaldehyde + Glyceraldehyde 3-Phosphate  (cytoplasm)
   Genes: Dera
   Rhea 12821, 12822; KEGG R01066; MetaNetX MNXR97787